AGORA2 Streptococcus pneumoniae GA11304: Folate metabolism
Organism: Streptococcus pneumoniae GA11304
23 reactions and 17 genes.

1. 4-amino-4-deoxychorismate synthase (ADCS), EC 2.6.1.85
   chorismate + L-glutamine => 4-amino-4-deoxychorismate + L-glutamate  (cytosol)
   Genes: 760763.3.1838_21.peg or 760763.3.943_22.peg
   MetaNetX MNXR30623

2. 4-aminobenzoate synthase (ADCL), EC 4.1.3.38
   4-amino-4-deoxychorismate => 4-Aminobenzoate + H+ + Pyruvate  (cytosol)
   Genes: 760763.3.943_22.peg
   MetaNetX MNXR467

3. dihydropteroate synthase (DHPS), EC 2.5.1.15
   2-Amino-4-hydroxy-6-hydroxymethyl-7,8-dihydropteridine + 4-Aminobenzoate => Dihydropteroate + H2O  (cytosol)
   Genes: SPAR22_RS05090
   MetaNetX MNXR1587

4. dihydrofolate synthase (DHFS), EC 6.3.2.12
   ATP + Dihydropteroate + L-glutamate => ADP + 7,8-Dihydrofolate + H+ + phosphate  (cytosol)
   Genes: 760763.3.185_11_19.peg or 760763.3.283_11_19.peg
   MetaNetX MNXR32670

5. dihydrofolate reductase (DHFOR2), EC 1.5.1.3
   7,8-Dihydrofolate + NADP+ <=> Folate + NADPH  (cytosol)
   Genes: SPAR22_RS11140
   MetaNetX MNXR2269

6. Dihydrofolate Reductase (DHFR), EC 1.5.1.3
   7,8-Dihydrofolate + H+ + NADPH <=> NADP+ + 5,6,7,8-Tetrahydrofolate  (cytosol)
   Genes: 760763.3.1594_12.peg
   Rhea 15012; KEGG R00939; MetaNetX MNXR97401

7. TetrahydrofolateL-glutamate gamma-ligase (ADP-forming) (FPGS_tm), EC 6.3.2.17
   ATP + L-glutamate + 5,6,7,8-Tetrahydrofolate => ADP + H+ + phosphate + Tetrahydrofolyl-[Glu](2)  (cytosol)
   Genes: 760763.3.185_11_19.peg or 760763.3.283_11_19.peg
   MetaNetX MNXR82872

8. Formate-Tetrahydrofolate Ligase (FTHFL), EC 6.3.2.17
   ATP + Formate + 5,6,7,8-Tetrahydrofolate => 10-Formyltetrahydrofolate + ADP + phosphate  (cytosol)
   Genes: SPAR22_RS06575
   MetaNetX MNXR2319

9. Folylpolyglutamate Synthetase (10Fthf) (FPGS7), EC 6.3.2.17
   10-Formyltetrahydrofolate + ATP + 4 L-glutamate => 10-formyltetrahydrofolate-[Glu](5) + ADP + 3 H2O + H+ + phosphate  (cytosol)
   Genes: (SPAR22_RS04635 or SPAR22_RS05095) and (SPAR22_RS05095 or SPAR22_RS04635)
   MetaNetX MNXR81305

10. Methenyltetrahydrofolate Cyclohydrolase (MTHFC), EC 3.5.4.9
   H2O + 5,10-Methenyltetrahydrofolate <=> 10-Formyltetrahydrofolate + H+  (cytosol)
   Genes: SPAR22_RS06575 or (SPAR22_RS09480 and SPAR22_RS09480)
   Rhea 23703; KEGG R01655; MetaNetX MNXR101748

11. dihydropteroate synthase (FOLD3), EC 2.5.1.15
   2-Amino-4-hydroxy-6-hydroxymethyl-7,8-dihydropteridine diphosphate + 4-Aminobenzoate => Dihydropteroate + Diphosphate  (cytosol)
   Genes: 760763.3.282.peg
   MetaNetX MNXR69004

12. Meso-diaminopimelate D-dehydrogenase (DAPMDH), EC 1.4.1.16
   meso-2,6-Diaminoheptanedioate + H2O + NADP+ <=> H+ + L-2-Amino-6-oxopimelate + NADPH + Ammonium  (cytosol)
   Genes: 760763.3.2001.peg
   MetaNetX MNXR93769

13. Dihydroneopterin triphosphate pyrophosphatase (DNTPPA), EC 3.6.1.-
   7,8-dihydroneopterin 3-triphosphate(4-) + H2O => Dihydroneopterin monophosphate + H+ + Diphosphate  (cytosol)
   MetaNetX MNXR1717

14. Dihydroneopterin monophosphate dephosphorylase (DNMPPA), EC 3.6.1.-
   Dihydroneopterin monophosphate + H2O => Dihydroneopterin + phosphate  (cytosol)
   MetaNetX MNXR1716

15. dihydroneopterin aldolase (DHNPA), EC 4.1.2.25
   Dihydroneopterin => 2-Amino-4-hydroxy-6-hydroxymethyl-7,8-dihydropteridine + glycolaldehyde  (cytosol)
   Genes: 760763.3.285_7.peg
   MetaNetX MNXR1567

16. 2-amino-4-hydroxy-6-hydroxymethyldihydropteridine diphosphokinase (HPPK), EC 2.7.6.3
   2-Amino-4-hydroxy-6-hydroxymethyl-7,8-dihydropteridine + ATP => 2-Amino-4-hydroxy-6-hydroxymethyl-7,8-dihydropteridine diphosphate + AMP + H+  (cytosol)
   Genes: 760763.3.285_7.peg
   MetaNetX MNXR55638

17. 5-Formethyltetrahydrofolate Cyclo-Ligase (FTHFCL), EC 6.3.3.2
   5-formyltetrahydrofolate(2-) + ATP => ADP + 5,10-Methenyltetrahydrofolate + phosphate  (cytosol)
   Genes: SPAR22_RS13850
   Rhea 10491; KEGG R02301; MetaNetX MNXR99668

18. Methylenetetrahydrofolate Dehydrogenase (NADP) (MTHFD), EC 1.5.1.5
   5,10-Methylenetetrahydrofolate + NADP+ <=> 5,10-Methenyltetrahydrofolate + NADPH  (cytosol)
   Genes: SPAR22_RS09480 and SPAR22_RS09480
   Rhea 22815; KEGG R01220; MetaNetX MNXR101749

19. methylenetetrahydrofolate reductase NADPH2 (METFR), EC 1.5.1.20
   5-Methyltetrahydrofolate + NADP+ <=> 2 H+ + 5,10-Methylenetetrahydrofolate + NADPH  (cytosol)
   Genes: SPAR22_RS08420
   MetaNetX MNXR3645

20. GTP 7, 8-8, 9-Dihydrolase (r0120), EC 3.5.4.16
   GTP + H2O => Formamidopyrimidine nucleoside triphosphate  (cytosol)
   Genes: SPAR22_RS05100
   MetaNetX MNXR2834

21. Formamidopyrimidine Nucleoside Triphosphate 7, 8-8, 9-Dihydrolase (r0775), EC 3.5.4.16
   Formamidopyrimidine nucleoside triphosphate + H2O => 2,5-Diaminopyrimidine nucleoside triphosphate + Formate + H+  (cytosol)
   Genes: SPAR22_RS05100
   MetaNetX MNXR85297

22. GTP 7, 8-8, 9-Dihydrolase (r0777), EC 3.5.4.16
   2,5-Diaminopyrimidine nucleoside triphosphate => 2,5-Diamino-6-(5-triphosphoryl-3,4-trihydroxy-2-oxopentyl)- amino-4-oxopyrimidine  (cytosol)
   Genes: SPAR22_RS05100
   MetaNetX MNXR74388

23. 2-Amino-4-Hydroxy-6- (Erythro-1, 2, 3-Trihydroxypropyl) Dihydropteridine Triphosphate 7, 8-8, 9-Dihydrolase (r0708), EC 3.5.4.16
   7,8-dihydroneopterin 3-triphosphate(4-) + H2O => 2,5-Diamino-6-(5-triphosphoryl-3,4-trihydroxy-2-oxopentyl)- amino-4-oxopyrimidine  (cytosol)
   Genes: SPAR22_RS05100
   MetaNetX MNXR74304